One subsystem of resveratrol_model (AndrasHartmann/OptPipe), a genome-scale metabolic model of an organism or community that the file does not name: 3 reactions and 3 genes.

reaction | equation | compartment | EC | gene rule | PMID
gdh | H+ + Nicotinamide adenine dinucleotide phosphate - reduced + 2-Oxoglutarate + Ammonia → H2O + Nicotinamide adenine dinucleotide phosphate + L-Glutamate | cytoplasm | - | gdh | -
glnA | ATP C10H12N5O13P3 + L-Glutamate + Ammonia → 3 H+ + ADP C10H12N5O10P2 + Phosphate + L-Glutamine | cytoplasm | - | glnA | -
gltBD | H+ + Nicotinamide adenine dinucleotide phosphate - reduced + 2-Oxoglutarate + L-Glutamine → Nicotinamide adenine dinucleotide phosphate + 2 L-Glutamate | cytoplasm | - | gltBD | -

Genes: gltBD, gdh, glnA

Subsystem: Glutamate metabolism